Pentose phosphate pathway in Achromobacter xylosoxidans NCTC10807
Subsystem of EMBL GEMs Achromobacter xylosoxidans NCTC10807, a genome-scale metabolic model of Achromobacter xylosoxidans NCTC10807. It holds 11 reactions and 10 genes.
The model file names no subsystems; reactions are grouped by the subsystem or pathway that their identifiers have in BiGG, VMH, KEGG or MetaCyc, so a group may be only a fragment of its pathway.

reaction | equation | compartment | EC | gene rule | PMID
FBA3: Sedoheptulose 1,7-bisphosphate D-glyceraldehyde-3-phosphate-lyase | Sedoheptulose 1,7-bisphosphate <=> Dihydroxyacetone phosphate + D-Erythrose 4-phosphate | cytosol | 4.1.2.13 | fba | -
TALA: Transaldolase | Glyceraldehyde 3-phosphate + Sedoheptulose 7-phosphate <=> D-Erythrose 4-phosphate + D-Fructose 6-phosphate | cytosol | 2.2.1.2 | tal | -
TKT2: Transketolase | D-Erythrose 4-phosphate + D-Xylulose 5-phosphate <=> D-Fructose 6-phosphate + Glyceraldehyde 3-phosphate | cytosol | 2.2.1.1 | tkt or (WP_020928771.1 and I6I48_RS27035) | -
TKT1: Transketolase | Alpha-D-Ribose 5-phosphate + D-Xylulose 5-phosphate <=> Glyceraldehyde 3-phosphate + Sedoheptulose 7-phosphate | cytosol | 2.2.1.1 | tkt or (WP_020928771.1 and I6I48_RS27035) | -
G6PDH2r: Glucose 6-phosphate dehydrogenase | D-Glucose 6-phosphate + Nicotinamide adenine dinucleotide phosphate <=> 6-phospho-D-glucono-1,5-lactone + H+ + Nicotinamide adenine dinucleotide phosphate - reduced | cytosol | 1.1.1.49 | - | -
PGL: 6-phosphogluconolactonase | 6-phospho-D-glucono-1,5-lactone + H2O => 6-Phospho-D-gluconate + H+ | cytosol | 3.1.1.31 | WP_058207470.1 | -
EDD: 6-phosphogluconate dehydratase | 6-Phospho-D-gluconate => 2-Dehydro-3-deoxy-D-gluconate 6-phosphate + H2O | cytosol | 4.2.1.12 | - | -
EDA: 2-dehydro-3-deoxy-phosphogluconate aldolase | 2-Dehydro-3-deoxy-D-gluconate 6-phosphate => Glyceraldehyde 3-phosphate + Pyruvate | cytosol | 4.1.2.55 | WP_024067836.1 | -
G6PI: Glucose 6 phosphate isomerase | D-Glucose 6-phosphate <=> Beta D glucose 6 phosphate | cytosol | 5.3.1.9 | WP_006385899.1 | -
RPI: Ribose-5-phosphate isomerase | Alpha-D-Ribose 5-phosphate <=> D-Ribulose 5-phosphate | cytosol | 5.3.1.6 | WP_024068305.1 | -
RPE: Ribulose 5-phosphate 3-epimerase | D-Ribulose 5-phosphate <=> D-Xylulose 5-phosphate | cytosol | 5.1.3.1 | rpe | -